GCA_000165735.1 (dienerlab/2026_strain_course): starch biosynthesis
Organism: an organism or community that the file does not name
9 reactions and 3 genes.

- Glucose-1-phosphate ⇌ D-glucose-6-phosphate in the cytosol. alpha-D-Glucose 1-phosphate 1,6-phosphomutase (EC 5.4.2.2), encoded by GL538208_1_696.
- D-glucose-6-phosphate ⇌ D-fructose-6-phosphate in the cytosol. D-glucose-6-phosphate aldose-ketose-isomerase (EC 5.3.1.9), encoded by GL538184_1_62.
- beta-D-Glucose 6-phosphate ⇌ D-fructose-6-phosphate in the cytosol. beta-D-Glucose 6-phosphate ketol-isomerase (EC 5.3.1.9), encoded by GL538184_1_62.
- D-glucose-6-phosphate ⇌ beta-D-Glucose 6-phosphate in the cytosol. alpha-D-Glucose 6-phosphate ketol-isomerase (EC 5.3.1.9), encoded by GL538184_1_62.
- Glucose-1-phosphate ⇌ beta-D-Glucose 6-phosphate in the cytosol. alpha-D-glucose 1,6-phosphomutase (EC 5.4.2.2), encoded by GL538208_1_696.
- Ribose 1-phosphate ⇌ ribose-5-phosphate in the cytosol. D-Ribose 1,5-phosphomutase (EC 5.4.2.2), encoded by GL538208_1_332 or GL538208_1_696.
- alpha-D-Hexose 1-phosphate ⇌ alpha-D-Hexose 6-phosphate in the cytosol. alpha-D-Hexose 1-phosphate 1,6-phosphomutase (EC 5.4.2.2), encoded by GL538208_1_696.
- Ribose 1-phosphate ⇌ alpha-D-Ribose 5-phosphate in the cytosol. D-Ribose 1,5-phosphomutase (EC 5.4.2.2), encoded by GL538208_1_332 or GL538208_1_696.
- 6-O-phosphonato-alpha-D-glucopyranose ⇌ 6-O-phosphonato-beta-D-fructofuranose in the cytosol. alpha-D-Glucose 6-phosphate ketol-isomerase (EC 5.3.1.9), encoded by GL538184_1_62.

Genes: GL538184_1_62, GL538208_1_696, GL538208_1_332